Cobalamin transport and metabolism - Achromobacter sp. AONIH1
KEGG pathway achr04980
Organism: Achromobacter sp. AONIH1 (Prokaryotes > Bacteria > Betaproteobacteria > Achromobacter)
Genes are placed on KEGG's reference pathway by orthology. The organism may not use every step.
Class: Organismal Systems > Digestive system

Interactions and regulation (reference wiring, genes placed by orthology)
- Key: -> activation, -| inhibition, => induced expression, =| repressed expression, --- binding, -+- dissociation, ..> indirect effect, -/- lost interaction, ... state change.
- C2U31_03685 [MMAB] -> Cob(II)alamin (binding/association)

Genes
- C2U31_03685: ATP:cob(I)alamin adenosyltransferase [K00798; EC 2.5.1.17]
- C2U31_07330: methionine synthase [K00548; EC 2.1.1.13]
